One subsystem of tarmodelspmobe2 (hongzhonglu/AlphaGEM), a genome-scale metabolic model of an organism or community that the file does not name: 15 reactions and 16 genes.

reaction | equation | compartment | EC | gene rule | PMID
3-hydroxy-L-kynurenine hydrolase | 3-hydroxy-L-kynurenine + H2O => 3-hydroxyanthranilate + H+ + L-alanine | cytosol | 3.7.1.3 | O94431 or O74542 | -
kynurenine aminotransferase | L-kynurenine + pyruvate <=> H2O + L-alanine + kynurenic acid | cytosol | 2.6.1.7 | Q10174 or O14209 or O94431 or O74542 or O94431 or O94320 | 18205391
spontaneous kynurenic acid to quinaldic acid | 2 H+ + NADPH + kynurenic acid => H2O + NADP(+) + quinaldic acid | cytosol | - | - | 18205391
aldehyde dehydrogenase (indole-3-acetaldehyde, NADP) | H2O + indol-3-ylacetaldehyde + NADP(+) => 2 H+ + indole-3-acetate + NADPH | cytosol | 1.2.1.4 | O59808 | -
aldehyde dehydrogenase (indole-3-acetaldehyde, NAD) | H2O + indol-3-ylacetaldehyde + NAD => 2 H+ + indole-3-acetate + NADH | mitochondrion | 1.2.1.5 | O59808 | -
aldehyde dehydrogenase (indole-3-acetaldehyde, NADP) | H2O + indol-3-ylacetaldehyde + NADP(+) => 2 H+ + indole-3-acetate + NADPH | mitochondrion | 1.2.1.5 | O59808 or O59808 or O14293 | 9675847
indole-3-pyruvate decarboxylase | H+ + indole-3-pyruvate => carbon dioxide + indol-3-ylacetaldehyde | cytosol | 4.1.1.-, 4.1.1.1, 4.1.1.43, 4.1.1.74 | Q09737 or Q9P7P6 or O42873 or Q9P7P6 or Q92345 | 12902239
Indole-3-acetaldehyde:NAD+ oxidoreductase | H2O + indol-3-ylacetaldehyde + NAD => 2 H+ + indole-3-acetate + NADH | cytosol | 1.2.1.3 | Q9P7K9 | -
N-formyl-L-kynurenine amidohydrolase | H2O + N-formyl-L-kynurenine => formate + H+ + L-kynurenine | cytosol | 3.5.1.9 | Q9C0Y8 | 18205391
kynureninase | H2O + L-kynurenine => anthranilate + H+ + L-alanine | cytosol | 3.7.1.3 | O94431 or O74542 | 12062417
phytoceramidase | cerotic acid + phytosphingosine => ceramide-2 (C26) + H2O | er | 1.14.14.- | Q09736 | -
spontaneous 2-amino-3-carboxymuconate-6-semialdehyde to quinolinate | 2-amino-3-carboxymuconate-6-semialdehyde => H+ + H2O + quinolinate | cytosol | - | - | 18205391
Indole-3-acetamide amidohydrolase | H2O + (Indol-3-yl)acetamide => ammonium + indole-3-acetate | cytosol | 3.5.1.4 | Q8TFF9 or O59805 | -
5-Hydroxyindoleacetaldehyde:NAD+ oxidoreductase | H2O + NAD + 5-Hydroxyindoleacetaldehyde <=> 2 H+ + NADH + 5-Hydroxyindoleacetate | cytosol | 1.2.1.3 | Q9P7K9 | -
N-formyltyrosine oxidase | H+ + 2 N-formyl-L-tyrosine + NADPH => N,N'-diformyldityrosine + NADP(+) | cytosol | 1.14.14.- | Q09736 | 8706696

Subsystem: Tryptophan metabolism